One subsystem of 2702.101 (emmamglass/bacterialvaginosis_interactions), a genome-scale metabolic model of Gardnerella vaginalis: 3 reactions and 3 genes.
The model file names no subsystems; reactions are grouped by the subsystem or pathway that their identifiers have in BiGG, VMH, KEGG or MetaCyc, so a group may be only a fragment of its pathway.
Identifiers like gva:HMPREF0424_1311 are KEGG genes, often of other species, which seem to stand in for this genome's matching genes.

1. Valine--Pyruvate Aminotransferase, EC 2.6.1.66
   Pyruvate + L-Valine <-> L-Alanine + 3-Methyl-2-oxobutanoate  (cytosol)
   Genes: gva:HMPREF0424_1311 or gvg:HMPREF0421_20798

2. Acetolactate Synthase, EC 2.2.1.6
   Pyruvate + H+ + 2-Oxobutyrate <-> CO2 + 2-Aceto-2-hydroxybutanoate  (cytosol)
   Genes: gvg:HMPREF0421_20896

3. (S)-2-acetolactate pyruvate-lyase (carboxylating), EC 2.2.1.6, 4.1.3.18
   2 Pyruvate + H+ -> CO2 + (2S)-2-hydroxy-2-methyl-3-oxobutanoate  (cytosol)
   Genes: gvg:HMPREF0421_20896

Subsystem: Valine, leucine and isoleucine biosynthesis